One subsystem of Model Exported from COBRA Toolbox (CarolinSchulte/bacteroid-metabolism), a genome-scale metabolic model of an organism or community that the file does not name: 4 reactions and 4 genes.

reaction | equation | compartment | EC | gene rule | PMID
5-10-methylenetetrahydrofolate oxidoreductase | NADP + 5-10-Methylenetetrahydrofolate ⇌ NADPH + 5-10-Methenyltetrahydrofolate | cytosol_0 | 1.5.1.5 | RL_RS03895 | -
5,10-Methenyltetrahydrofolate 5-hydrolase(decyclizing) | H2O + 5-10-Methenyltetrahydrofolate ⇌ H+ + 10-Formyltetrahydrofolate | cytosol_0 | 3.5.4.9 | RL_RS03895 | -
10-Formyltetrahydrofolate amidohydrolase | H2O + 10-Formyltetrahydrofolate → Formate + H+ + Tetrahydrofolate | cytosol_0 | 3.5.1.10 | RL_RS01225 and RL_RS32550 | -
Formate:tetrahydrofolate ligase (ADP-forming) | ATP + Formate + Tetrahydrofolate ⇌ ADP + Phosphate + 10-Formyltetrahydrofolate | cytosol_0 | 6.3.4.3 | RL_RS18150 | -

Subsystem: Co-factor metabolism